A KEGG organism pathway
Organism: Alteromonas australica DE170 (Prokaryotes > Bacteria > other Gammaproteobacteria > Alteromonas)
Projected from a reference pathway through KEGG orthologs, so not all of it need apply to this organism.

Genes
- EP12_04670: UDP-phosphate alpha-N-acetylglucosaminyl 1-phosphate transferase [K02851; EC 2.7.8.33, 2.7.8.35]

The pathway described above: O-Antigen repeat unit biosynthesis - Alteromonas australica DE170
KEGG pathway aaus00542
Class: Metabolism > Glycan biosynthesis and metabolism
